sphingosine and sphingosine-1-phosphate metabolism in an organism or community that the file does not name
Subsystem of 376_genome (pavan-kumar-s/community_modelling), a genome-scale metabolic model of an organism or community that the file does not name. It holds 58 reactions and 4 genes.

1. 2,5-dioxopentanoate:NADP+ 5-oxidoreductase (rxn00196_c0), EC 1.2.1.3, 1.1.1.70
   H2O + NADP + 2,5-Dioxopentanoate <-> 2 H+ + 2-Oxoglutarate + NADPH  (cytosol)
   KEGG R00264; MetaNetX MNXR106443

2. Acetaldehyde:NAD+ oxidoreductase (rxn00506_c0), EC 1.2.1.3, 1.1.1.70
   H2O + NAD + Acetaldehyde -> 2 H+ + NADH + Acetate  (cytosol)
   KEGG R00710; MetaNetX MNXR95749

3. 3-aminopropanal:NAD+ oxidoreductase (rxn00653_c0), EC 1.2.1.3, 1.1.1.70
   2 H+ + NADH + beta-Alanine <-> H2O + NAD + 3-Aminopropanal  (cytosol)
   KEGG R00904; MetaNetX MNXR95748

4. Butanoate:CoA ligase (AMP-forming) (rxn00873_c0), EC 6.2.1.3
   ATP + CoA + Butyrate -> H+ + AMP + PPi + Butyryl-CoA  (cytosol)
   Genes: NODE_8_175658_177307
   KEGG R01176; MetaNetX MNXR106852

5. Palmitate:CoA ligase (AMP-forming) (rxn00947_c0), EC 6.2.1.3
   ATP + CoA + Palmitate -> H+ + AMP + PPi + Palmitoyl-CoA  (cytosol)
   Genes: NODE_8_175658_177307
   KEGG R01280; MetaNetX MNXR99153

6. D-Glyceraldehyde:NAD+ oxidoreductase (rxn01286_c0), EC 1.2.1.3, 1.1.1.70
   H2O + NAD + D-Glyceraldehyde -> 2 H+ + NADH + Glycerate  (cytosol)
   KEGG R01752; MetaNetX MNXR100310

7. 4-Aminobutyraldehyde:NAD+ oxidoreductase (rxn01459_c0), EC 1.2.1.3, 1.1.1.70
   H2O + NADP + 4-Aminobutanal -> 2 H+ + NADPH + GABA  (cytosol)
   KEGG R01986; MetaNetX MNXR94991

8. hexadecanal:NADP+ delta2-oxidoreductase (rxn01782_c0), EC 1.3.1.27
   H+ + NADPH + 2-trans-Hexadecenal -> NADP + Hexadecanal  (cytosol)
   Genes: NODE_1_1723381_1724520 or NODE_2_473719_472223 or NODE_6_408484_409485
   KEGG R02463; MetaNetX MNXR107525

9. 4-aminobutanal:NAD+ 1-oxidoreductase (rxn01851_c0), EC 1.2.1.3, 1.1.1.70
   H2O + NAD + 4-Aminobutanal -> 2 H+ + NADH + GABA  (cytosol)
   KEGG R02549; MetaNetX MNXR95191

10. Indole-3-acetaldehyde:NAD+ oxidoreductase (rxn01937_c0), EC 1.2.1.3, 1.1.1.70
   H2O + NAD + Indoleacetaldehyde <-> 2 H+ + NADH + Indoleacetate  (cytosol)
   KEGG R02678; MetaNetX MNXR95744

11. 2-Propyn-1-al:NAD+ oxidoreductase (rxn02106_c0), EC 1.2.1.3, 1.1.1.70
   H2O + NAD + 2-Propyn-1-al <-> 2 H+ + NADH + Propynoate  (cytosol)
   KEGG R02940; MetaNetX MNXR107839

12. D-Glucuronolactone:NAD+ oxidoreductase (rxn02122_c0), EC 1.2.1.3, 1.1.1.70
   2 H2O + NAD + Glucurone -> 3 H+ + NADH + D-Glucarate  (cytosol)
   KEGG R02957; MetaNetX MNXR95753

13. 4-Trimethylammoniobutanal:NAD+ 1-oxidoreductase (rxn02350_c0), EC 1.2.1.3, 1.1.1.70
   H2O + NAD + 4-Trimethylammoniobutanal <-> 2 H+ + NADH + gamma-butyrobetaine  (cytosol)
   KEGG R03283; MetaNetX MNXR108074

14. 3,4-Dihydroxyphenylacetaldehyde:NAD+ oxidoreductase (rxn02364_c0), EC 1.2.1.3, 1.1.1.70
   H2O + NAD + Protocatechuatealdehyde <-> 2 H+ + NADH + Homoprotocatechuate  (cytosol)
   KEGG R03300; MetaNetX MNXR94831

15. (S)-Methylmalonate semialdehyde:NAD+ oxidoreductase (rxn02729_c0), EC 1.2.1.3, 1.1.1.70
   H2O + NAD + 3-Oxo-2-methylpropanoate <-> 2 H+ + NADH + Methylmalonate  (cytosol)

16. Imidazole acetaldehyde:NAD+ oxidoreductase (rxn02853_c0), EC 1.2.1.3, 1.1.1.70
   H2O + NAD + Imidazole acetaldehyde <-> 2 H+ + NADH + 4-Imidazoleacetate  (cytosol)
   KEGG R04065; MetaNetX MNXR95745

17. 3alpha,7alpha-Dihydroxy-5beta-cholestan-26-al:NAD+ oxidoreductase (rxn03106_c0), EC 1.2.1.3, 1.1.1.70
   H2O + NAD + 3alpha,7alpha-Dihydroxy-5beta-cholestan-26-al <-> 2 H+ + NADH + 3alpha,7alpha-Dihydroxy-5beta-cholestanate  (cytosol)
   KEGG R04506; MetaNetX MNXR108934

18. 3,4-Dihydroxymandelaldehyde:NAD+ oxidoreductase (rxn03335_c0), EC 1.2.1.3, 1.1.1.70
   H2O + NAD + 3,4-Dihydroxymandelaldehyde <-> 2 H+ + NADH + Dihydroxymandelic acid  (cytosol)
   KEGG R04882; MetaNetX MNXR109188

19. 3-Methoxy-4-hydroxyphenylglycolaldehyde:NAD+ oxidoreductase (rxn03343_c0), EC 1.2.1.3, 1.1.1.70
   H2O + NAD + 3-Methoxy-4-hydroxyphenylglycolaldehyde <-> 2 H+ + NADH + Vanillylmandelic acid  (cytosol)
   KEGG R04891; MetaNetX MNXR109196

20. 5-Hydroxyindoleacetaldehyde:NAD+ oxidoreductase (rxn03354_c0), EC 1.2.1.3, 1.1.1.70
   H2O + NAD + 5-Hydroxyindoleacetaldehyde <-> 2 H+ + NADH + 5-Hydroxyindoleacetate  (cytosol)
   KEGG R04903; MetaNetX MNXR109205

21. N4-Acetylaminobutanal:NAD+ oxidoreductase (rxn03423_c0), EC 1.2.1.3, 1.1.1.70
   H2O + NAD + N4-Acetylaminobutanal <-> 2 H+ + NADH + 4-Acetamidobutanoate  (cytosol)
   KEGG R05050; MetaNetX MNXR101805

22. Chloroacetaldehyde:NAD+ oxidoreductase (rxn03598_c0), EC 1.2.1.3, 1.1.1.70
   H2O + NAD + 2-Chloroethanal <-> 2 H+ + NADH + Chloroacetic acid  (cytosol)
   KEGG R05286; MetaNetX MNXR109457

23. Aldehyde:NAD+ oxidoreductase (rxn04234_c0), EC 1.2.1.3, 1.1.1.70
   H2O + NAD + Perillaldehyde <-> 2 H+ + NADH + Perillic acid  (cytosol)
   KEGG R06366; MetaNetX MNXR110183

24. FACOAL140(ISO) (rxn05247_c0), EC 6.2.1.3
   ATP + CoA + fa1 -> AMP + PPi + fa1coa  (cytosol)
   Genes: NODE_8_175658_177307

25. FACOAL150(anteiso) (rxn05248_c0), EC 6.2.1.3
   ATP + CoA + fa4 -> AMP + PPi + fa4coa  (cytosol)
   Genes: NODE_8_175658_177307

26. FACOAL150(ISO) (rxn05249_c0), EC 6.2.1.3
   ATP + CoA + fa3 -> AMP + PPi + fa3coa  (cytosol)
   Genes: NODE_8_175658_177307

27. FACOAL160(ISO) (rxn05250_c0), EC 6.2.1.3
   ATP + CoA + fa6 -> AMP + PPi + fa6coa  (cytosol)
   Genes: NODE_8_175658_177307

28. FACOAL170(anteiso) (rxn05251_c0), EC 6.2.1.3
   ATP + CoA + fa12 -> AMP + PPi + fa12coa  (cytosol)
   Genes: NODE_8_175658_177307

29. FACOAL170(ISO) (rxn05252_c0), EC 6.2.1.3
   ATP + CoA + fa11 -> AMP + PPi + fa11coa  (cytosol)
   Genes: NODE_8_175658_177307

30. acyl-coenzyme A ligase (rxn05736_c0), EC 6.2.1.3
   ATP + CoA + Myristic acid -> H+ + AMP + PPi + Myristoyl-CoA  (cytosol)
   Genes: NODE_8_175658_177307

31. fatty-acid-CoA ligase (decanoate transport via vectoral Co-A coupling) (rxn08448_c0), EC 6.2.1.3
   ATP [cytosol] + CoA [cytosol] + H+ [extracellular space] + Decanoate [extracellular space] -> 2 H+ [cytosol] + AMP [cytosol] + PPi [cytosol] + Decanoyl-CoA [cytosol]
   Genes: NODE_8_175658_177307

32. fatty-acid-CoA ligase (dodecanoate transport via vectoral Co-A coupling) (rxn08449_c0), EC 6.2.1.3
   ATP [cytosol] + CoA [cytosol] + H+ [extracellular space] + ddca [extracellular space] -> 2 H+ [cytosol] + AMP [cytosol] + PPi [cytosol] + Lauroyl-CoA [cytosol]
   Genes: NODE_8_175658_177307

33. fatty-acid-CoA ligase (tetradecanoate transport via vectoral Co-A coupling) (rxn08450_c0), EC 6.2.1.3
   ATP [cytosol] + CoA [cytosol] + H+ [extracellular space] + Myristic acid [extracellular space] -> 2 H+ [cytosol] + AMP [cytosol] + PPi [cytosol] + Myristoyl-CoA [cytosol]
   Genes: NODE_8_175658_177307

34. fatty-acid-CoA ligase (tetradecenoate transport via vectoral Co-A coupling) (rxn08451_c0), EC 6.2.1.3
   ATP [cytosol] + CoA [cytosol] + H+ [extracellular space] + tetradecenoate [extracellular space] -> H+ [cytosol] + AMP [cytosol] + PPi [cytosol] + Tetradecenoyl-CoA [cytosol]
   Genes: NODE_8_175658_177307

35. fatty-acid-CoA ligase (hexadecanoate transport via vectoral Co-A coupling) (rxn08452_c0), EC 6.2.1.3
   ATP [cytosol] + CoA [cytosol] + H+ [extracellular space] + Palmitate [extracellular space] -> 2 H+ [cytosol] + AMP [cytosol] + PPi [cytosol] + Palmitoyl-CoA [cytosol]
   Genes: NODE_8_175658_177307

36. fatty-acid-CoA ligase (hexadecenoate transport via vectoral Co-A coupling) (rxn08453_c0), EC 6.2.1.3
   ATP [cytosol] + CoA [cytosol] + H+ [extracellular space] + hexadecenoate [extracellular space] -> H+ [cytosol] + AMP [cytosol] + PPi [cytosol] + Hexadecenoyl-CoA [cytosol]
   Genes: NODE_8_175658_177307

37. fatty-acid-CoA ligase (octadecanoate transport via vectoral Co-A coupling) (rxn08454_c0), EC 6.2.1.3
   ATP [cytosol] + CoA [cytosol] + H+ [extracellular space] + ocdca [extracellular space] -> 2 H+ [cytosol] + AMP [cytosol] + PPi [cytosol] + strcoa [cytosol]
   Genes: NODE_8_175658_177307

38. fatty-acid-CoA ligase (octadecenoate transport via vectoral Co-A coupling) (rxn08455_c0), EC 6.2.1.3
   ATP [cytosol] + CoA [cytosol] + H+ [extracellular space] + octadecenoate [extracellular space] -> H+ [cytosol] + AMP [cytosol] + PPi [cytosol] + Octadecenoyl-CoA [cytosol]
   Genes: NODE_8_175658_177307

39. fatty-acid-CoA ligase (hexanoate transport via vectoral Co-A coupling) (rxn08456_c0), EC 6.2.1.3
   ATP [cytosol] + CoA [cytosol] + H+ [extracellular space] + Hexanoate [extracellular space] -> 2 H+ [cytosol] + AMP [cytosol] + PPi [cytosol] + Hexanoyl-CoA [cytosol]
   Genes: NODE_8_175658_177307

40. fatty-acid-CoA ligase (octanoate transport via vectoral Co-A coupling) (rxn08457_c0), EC 6.2.1.3
   ATP [cytosol] + CoA [cytosol] + H+ [extracellular space] + octanoate [extracellular space] -> 2 H+ [cytosol] + AMP [cytosol] + PPi [cytosol] + Octanoyl-CoA [cytosol]
   Genes: NODE_8_175658_177307

41. fatty-acid--CoA ligase (octadecynoate) (rxn09447_c0), EC 6.2.1.3
   ATP + CoA + octadecynoate -> AMP + PPi + Octadecynoyl-CoA  (cytosol)
   Genes: NODE_8_175658_177307

42. acyl-coenzyme A ligase (rxn09449_c0), EC 6.2.1.3
   ATP + CoA + ocdca -> H+ + AMP + PPi + strcoa  (cytosol)
   Genes: NODE_8_175658_177307
   MetaNetX MNXR99164

43. acyl-coenzyme A ligase (rxn09452_c0), EC 6.2.1.3
   ATP + CoA + ddca -> H+ + AMP + PPi + Lauroyl-CoA  (cytosol)
   Genes: NODE_8_175658_177307
   MetaNetX MNXR120051

44. fatty-acid--CoA ligase (decanoate), peroxisomal (rxn09453_c0), EC 6.2.1.3
   ATP + CoA + Decanoate -> H+ + AMP + PPi + Decanoyl-CoA  (cytosol)
   Genes: NODE_8_175658_177307
   MetaNetX MNXR118203

45. 1-octanal dehydrogenase (NAD+) (rxn09975_c0), EC 1.2.1.3, 1.1.1.70
   H2O + NAD + octanal <-> 2 H+ + NADH + octanoate  (cytosol)
   MetaNetX MNXR95760

46. octanoyl-CoA ligase (rxn09444_c0), EC 6.2.1.3
   ATP + CoA + octanoate -> H+ + AMP + PPi + Octanoyl-CoA  (cytosol)
   Genes: NODE_8_175658_177307
   MetaNetX MNXR99205

47. fatty aldehyde dehydrogenase (rxn19124_c0), EC 1.2.1.3, 1.1.1.70
   H2O + NAD + 1-Octanal <-> 2 H+ + NADH + octanoate  (cytosol)

48. fatty-acid--CoA ligase (Iso-C16:1) (rxn10019_c0), EC 6.2.1.3
   ATP + CoA + Fatty acid (Iso-C16:1) <-> H+ + AMP + PPi + Iso-C16:1 CoA  (cytosol)
   Genes: NODE_8_175658_177307

49. fatty-acid--CoA ligase (anteiso-C17:1) (rxn10020_c0), EC 6.2.1.3
   ATP + CoA + Fatty acid (Anteiso-C17:1) <-> H+ + AMP + PPi + Anteiso-C17:1 CoA  (cytosol)
   Genes: NODE_8_175658_177307

50. fatty-acid--CoA ligase (Iso-C17:1) (rxn10021_c0), EC 6.2.1.3
   ATP + CoA + Fatty acid (Iso-C17:1) <-> H+ + AMP + PPi + Iso-C17:1 CoA  (cytosol)
   Genes: NODE_8_175658_177307

51. fatty-acid--CoA ligase (Iso-C14:0) (rxn10404_c0), EC 6.2.1.3
   ATP + CoA + fa1 -> AMP + PPi + Iso-C14:0 CoA  (cytosol)
   Genes: NODE_8_175658_177307

52. fatty-acid--CoA ligase (anteiso-C15:0) (rxn10405_c0), EC 6.2.1.3
   ATP + CoA + fa4 -> AMP + PPi + Anteiso-C15:0 CoA  (cytosol)
   Genes: NODE_8_175658_177307

53. fatty-acid--CoA ligase (Iso-C15:0) (rxn10406_c0), EC 6.2.1.3
   ATP + CoA + fa3 -> AMP + PPi + Iso-C15:0 CoA  (cytosol)
   Genes: NODE_8_175658_177307

54. fatty-acid--CoA ligase (Iso-C16:0) (rxn10407_c0), EC 6.2.1.3
   ATP + CoA + fa6 -> AMP + PPi + Iso-C16:0 CoA  (cytosol)
   Genes: NODE_8_175658_177307

55. fatty-acid--CoA ligase (Iso-C17:0) (rxn10409_c0), EC 6.2.1.3
   ATP + CoA + fa11 -> AMP + PPi + Iso-C17:0 CoA  (cytosol)
   Genes: NODE_8_175658_177307

56. acyl coa transferase (c18:1(c9)) (rxn12282_c0), EC 6.2.1.3
   ATP + CoA + Oleate -> H+ + AMP + PPi + cis-octadec-9-enoyl-coa  (cytosol)
   Genes: NODE_8_175658_177307
   MetaNetX MNXR122919

57. 3-Butyn-1-al:NAD+ oxidoreductase (rxn33160_c0), EC 1.2.1.3, 1.1.1.70
   H2O + NAD + 3-Butyn-1-al <-> 2 H+ + NADH + 3-Butynoate  (cytosol)

58. ALDEHYDE DEHYDROGENASE (rxn38862_c0), EC 1.2.1.3, 1.1.1.70
   H2O + NAD + 2-Oxopropanal -> Pyruvate + 2 H+ + NADH  (cytosol)